AGORA2 Lactobacillus acidophilus NCFM: Plant polysaccharide degradation
Organism: Lactobacillus acidophilus NCFM
8 reactions and 2 genes.
Reactions are grouped by the subsystem they have in other AGORA2 strains.

reaction | equation | compartment | EC | gene rule | PMID
a-galactosidase (melibiose) | H2O + Melibiose -> D-Galactose + D-glucose | cytoplasm | 3.2.1.22 | 272621.20.peg.1384 | -
a-galactosidase (stachyose) | H2O + Stachyose <-> D-Galactose + Raffinose | cytoplasm | 3.2.1.22 | 272621.20.peg.1384 | -
Raffinose galactohydrolase | H2O + Raffinose -> D-Galactose + Sucrose | cytoplasm | 3.2.1.22 | 272621.20.peg.1384 | -
sucrose hydrolyzing enzyme | H2O + Sucrose -> D-Fructose + D-glucose | cytoplasm | 3.2.1.26 | 272621.20.peg.1804 | -
Beta-2-1 fructan degradation, extracellular | 2 H2O + Kestose (2 fru, 1 glc inulin-type fructo-oligosaccharide) -> 2 D-Fructose + D-glucose | extracellular | 3.2.1.65 | - | -
Beta-2-1 fructan degradation, extracellular | 4 H2O + Kestopentaose (4 fru, 1 glc inulin-type fructo-oligosaccharide) -> 4 D-Fructose + D-glucose | extracellular | 3.2.1.65 | - | -
Beta-2-1 fructan degradation, extracellular | 3 H2O + Kestotetraose (3 fru, 1 glc inulin-type fructo-oligosaccharide) -> 3 D-Fructose + D-glucose | extracellular | 3.2.1.65 | - | -
Xylotetraose degradation | 4 H2O + Xylooligosaccharide, xylotetraose -> 4 aldehydo-D-xylose | cytoplasm | - | - | -

Genes: 272621.20.peg.1384, 272621.20.peg.1804